A KEGG organism pathway
Organism: Acinetobacter baumannii AB307-0294 (Prokaryotes > Bacteria > other Gammaproteobacteria > Acinetobacter)
Genes are placed on KEGG's reference pathway by orthology. The organism may not use every step.

Reactions
Trinitrotoluene => 4-Hydroxylamino-2,6-dinitrotoluene. Trinitrotoluene + 2 NADPH + 2 H+ <=> 4-Hydroxylamino-2,6-dinitrotoluene + 2 NADP+ + H2O (R08014, EC 1.-.-.-). Catalysed by nitroreductase / dihydropteridine reductase: nfnB (ABBFA_01336).
Trinitrotoluene => 4-Hydroxylamino-2,6-dinitrotoluene. Trinitrotoluene + 2 NADH + 2 H+ <=> 4-Hydroxylamino-2,6-dinitrotoluene + 2 NAD+ + H2O (R08017, EC 1.-.-.-). Catalysed by nitroreductase / dihydropteridine reductase: nfnB.
Trinitrotoluene => 2-Hydroxylamino-4,6-dinitrotoluene. Trinitrotoluene + 2 NADH + 2 H+ <=> 2-Hydroxylamino-4,6-dinitrotoluene + 2 NAD+ + H2O (R08042, EC 1.-.-.-). Catalysed by nitroreductase / dihydropteridine reductase: nfnB.

The pathway described above: Nitrotoluene degradation - Acinetobacter baumannii AB307-0294
KEGG pathway abb00633
Class: Metabolism > Xenobiotics biodegradation and metabolism
